Glycine, serine and threonine metabolism in an organism or community that the file does not name
Subsystem of HepG2 (SysBioChalmers/EnzymeConstrained_humanModels), a genome-scale metabolic model of an organism or community that the file does not name. It holds 59 reactions and 61 genes.

1. HMR_0457, EC 2.7.1.31
   ATP + glycerate => 3-phospho-D-glycerate + ADP  (cytosol)
   Genes: GLYCTK

2. HMR_3839, EC 1.1.1.95
   3-phospho-D-glycerate + NAD+ <=> 3-phosphonooxypyruvate + H+ + NADH  (cytosol)
   Genes: PHGDH or UBAC2

3. HMR_3841, EC 2.6.1.52
   3-phosphonooxypyruvate + glutamate <=> 3-phosphoserine + AKG  (cytosol)
   Genes: PSAT1

4. HMR_3843, EC 3.1.3.3
   3-phosphoserine + H2O => Pi + serine  (cytosol)
   Genes: VPS29 or PSPH or ENSG00000226278

5. HMR_3845, EC 2.1.2.1
   serine + THF <=> 5,10-methylene-THF + glycine + H2O  (cytosol)
   Genes: SHMT1

6. HMR_3901, EC 2.1.1.20
   glycine + SAM => SAH + sarcosine  (cytosol)
   Genes: GNMT

7. N, N-Dimethylglycine:Electron-Transfer Flavoprotein Oxidoreductase (Demethylating) (HMR_4700), EC 1.5.8.4
   formaldehyde + H+ + NADPH + sarcosine <=> dimethylglycine + H2O + NADP+  (cytosol)
   Genes: PDPR or DMGDH

8. HMR_4582, EC 2.1.4.1
   arginine + glycine <=> guanidinoacetate + ornithine  (cytosol)
   Genes: GATM

9. HMR_3883, EC 4.3.1.17, 4.3.1.19
   serine => NH3 + pyruvate  (cytosol)
   Genes: SDS or SDSL or SRR

10. HMR_4198, EC 2.6.1.51
   pyruvate + serine => alanine + hydroxypyruvate  (cytosol)
   Genes: AGXT

11. HMR_4199, EC 3.5.1.14
   H2O + N-acetyl-L-alanine <=> acetate + alanine  (cytosol)
   Genes: ABHD14A-ACY1 or ACY1

12. HMR_4937, EC 2.3.2.2
   alanine + GSH <=> cys-gly + gamma-L-glutamyl-L-alanine  (cytosol)
   Genes: GGT5 or GGT1 or GGTLC2 or GGT7 or GGT2 or GGT6 or ENSG00000183038

13. HMR_4466, EC 5.3.1.22
   hydroxypyruvate => 2-hydroxy-3-oxopropanoate  (cytosol)
   Genes: HYI

14. HMR_4200, EC 4.3.1.17, 4.3.1.19
   serine => dehydroalanine + H2O  (cytosol)
   Genes: SDS or SDSL or SRR

15. HMR_3974, EC 4.3.1.17, 4.3.1.19
   dehydroalanine + H2O => NH3 + pyruvate  (cytosol)
   Genes: SDS or SDSL or SRR

16. HMR_0460, EC 2.7.1.31
   ATP + glycerate => 3-phospho-D-glycerate + ADP  (mitochondria)
   Genes: GLYCTK

17. HMR_3750, EC 2.3.1.13
   CoA + isobutyrylglycine <=> glycine + isobutyryl-CoA  (mitochondria)
   Genes: GLYAT or GLYATL2 or GLYATL1

18. HMR_3771, EC 2.3.1.13
   CoA + isovalerylglycine <=> glycine + isovaleryl-CoA  (mitochondria)
   Genes: GLYAT or GLYATL2 or GLYATL1

19. HMR_3772, EC 2.3.1.13
   3-methylcrotonoylglycine + CoA <=> 3-methylcrotonyl-CoA + glycine  (mitochondria)
   Genes: GLYAT or GLYATL2 or GLYATL1

20. HMR_3770, EC 1.3.8.5
   3-methylcrotonyl-CoA + FADH2 <=> FAD + isovaleryl-CoA  (mitochondria)
   Genes: ACADSB

21. HMR_3782, EC 2.3.1.13
   2-methylbutyryl-CoA + glycine <=> 2-methylbutyrylglycine + CoA  (mitochondria)
   Genes: GLYAT or GLYATL2 or GLYATL1

22. HMR_3847, EC 2.3.1.29
   CoA + L-2-amino-3-oxobutanoic acid <=> acetyl-CoA + glycine  (mitochondria)
   Genes: GCAT

23. HMR_3794, EC 2.3.1.1
   CoA + N-acetyl-L-alanine <=> acetyl-CoA + alanine  (mitochondria)
   Genes: NAGS

24. HMR_4788, EC 2.6.1.44
   alanine + glyoxalate => glycine + pyruvate  (mitochondria)
   Genes: AGXT2 or AGXT

25. HMR_3939, EC 2.3.1.37
   2-amino-3-oxoadipate + CoA <=> glycine + succinyl-CoA  (mitochondria)
   Genes: ALAS1 or ALAS2 or CPNE7

26. HMR_4742, EC 2.3.1.37
   glycine + succinyl-CoA => 5-aminolevulinate + CO2 + CoA  (mitochondria)
   Genes: ALAS1 or ALAS2 or CPNE7

27. HMR_4792, EC 2.1.2.1
   5,10-methylene-THF + glycine + H2O <=> serine + THF  (mitochondria)
   Genes: SHMT2

28. HMR_8434, EC 1.8.1.4, 2.1.2.10
   S-aminomethyldihydrolipoamide + THF => 5,10-methylene-THF + dihydrolipoamide + NH3  (mitochondria)
   Genes: DLD or GCSH or AMT or GLDC

29. HMR_6409, EC 1.8.1.4, 2.1.2.10
   H+ + lipoamide + NADH <=> dihydrolipoamide + NAD+  (mitochondria)
   Genes: DLD or GCSH or AMT or GLDC

30. HMR_8436, EC 1.8.1.4, 2.1.2.10
   S-aminomethyldihydrolipoylprotein + THF => 5,10-methylene-THF + dihydrolipoylprotein + NH3  (mitochondria)
   Genes: DLD or GCSH or AMT or GLDC

31. HMR_8437, EC 1.8.1.4, 2.1.2.10
   H+ + lipoylprotein + NADH <=> dihydrolipoylprotein + NAD+  (mitochondria)
   Genes: DLD or GCSH or AMT or GLDC

32. HMR_8433, EC 1.8.1.4, 2.1.2.10
   glycine + lipoamide => CO2 + S-aminomethyldihydrolipoamide  (mitochondria)
   Genes: DLD or GCSH or AMT or GLDC

33. HMR_8435, EC 1.4.4.2
   glycine + lipoylprotein => CO2 + S-aminomethyldihydrolipoylprotein  (mitochondria)
   Genes: DLD or GCSH or AMT or GLDC

34. HMR_3752, EC 1.3.8.5
   FADH2 + methacrylyl-CoA <=> FAD + isobutyryl-CoA  (mitochondria)
   Genes: ACADSB

35. HMR_3784, EC 1.3.8.5
   2-methylbutyryl-CoA + FAD <=> FADH2 + tiglyl-CoA  (mitochondria)
   Genes: ACADSB

36. HMR_3849, EC 1.5.3.1, 1.5.99.1
   H2O + O2 + sarcosine => formaldehyde + glycine + H2O2  (peroxisome)
   Genes: SARDH or PIPOX

37. HMR_4789, EC 1.4.3.3
   glycine + H2O + O2 => glyoxalate + H2O2 + NH3  (peroxisome)
   Genes: DAO

38. HMR_4791, EC 2.6.1.44
   alanine + glyoxalate => glycine + pyruvate  (peroxisome)
   Genes: AGXT

39. HMR_4467, EC 2.6.1.51
   pyruvate + serine => alanine + hydroxypyruvate  (peroxisome)
   Genes: AGXT

40. HMR_3852, EC 1.4.3.21
   aminoacetone + H2O + O2 => H2O2 + methylglyoxal + NH3  (cytosol)
   Genes: AOC3

41. HMR_3856, EC 1.1.1.79, 1.1.1.81
   H+ + methylglyoxal + NADH => D-lactaldehyde + NAD+  (cytosol)
   Genes: GRHPR

42. HMR_3860
   L-2-amino-3-oxobutanoic acid => aminoacetone + CO2  (mitochondria)

43. HMR_4584, EC 2.7.3.2
   ATP + creatine <=> ADP + creatine-phosphate + 2 H+  (cytosol)
   Genes: CKM or CKMT2 or CKB or CKMT1A or CKMT1B

44. HMR_4696, EC 1.1.99.1
   choline + NAD+ => betaine_aldehyde + H+ + NADH  (cytosol)
   Genes: CHDH

45. HMR_4697, EC 1.2.1.8
   betaine_aldehyde + H2O + NAD+ => betaine + 2 H+ + NADH  (cytosol)
   Genes: ALDH7A1 or LOC642502

46. HMR_4699, EC 2.1.1.5
   betaine + homocysteine => dimethylglycine + methionine  (cytosol)
   Genes: BHMT2 or BHMT

47. HMR_4698, EC 1.2.1.8
   betaine_aldehyde + H2O + NADP+ => betaine + 2 H+ + NADPH  (cytosol)
   Genes: ALDH7A1 or LOC642502

48. HMR_8439, EC 1.5.8.4
   dimethylglycine + FAD + H2O => FADH2 + formaldehyde + sarcosine  (mitochondria)
   Genes: DMGDH

49. HMR_8441, EC 1.1.99.1
   choline + FAD => betaine_aldehyde + FADH2  (mitochondria)
   Genes: CHDH

50. HMR_8440, EC 1.2.1.8
   betaine_aldehyde + H2O + NAD+ => betaine + 2 H+ + NADH  (mitochondria)
   Genes: ALDH7A1 or LOC642502

51. HMR_9718, EC 2.7.1.39
   ATP + homoserine => ADP + O-phospho-L-homoserine  (cytosol)

52. HMR_9486, EC 4.2.3.1
   H2O + O-phospho-L-homoserine => Pi + threonine  (cytosol)
   Genes: THNSL1

53. HMR_4284
   threonine => acetaldehyde + glycine  (cytosol)

54. HMR_4348, EC 4.3.1.19
   threonine => 2-oxobutyrate + NH3  (cytosol)
   Genes: SDS or SDSL

55. HMR_8442, EC 1.2.7.2
   2-oxobutyrate + CoA + NAD+ => CO2 + H+ + NADH + propanoyl-CoA  (cytosol)

56. HMR_5392, EC 6.3.2.17
   5 ATP + 5 glutamate + THF => 5 ADP + 5 Pi + THF-hexaglutamate  (cytosol)
   Genes: FPGS

57. HMR_5393, EC 3.4.19.9
   5 H2O + THF-hexaglutamate => 5 glutamate + THF  (cytosol)
   Genes: GGH

58. HMR_7702, EC 1.1.1.79, 1.1.1.81
   glyoxalate + H+ + NADPH <=> glycolate + NADP+  (cytosol)
   Genes: GRHPR

59. HMR_7703, EC 1.1.3.15
   glycolate + O2 => glyoxalate + H2O2  (cytosol)
   Genes: HAO1 or HAO2